One subsystem of Gut microbiome atlas model msp_0273, a genome-scale metabolic model of [Clostridium] sp. CAG:510 (metagenomic species pangenome msp_0273): 66 reactions.
The model file names no subsystems; reactions are grouped by the subsystem or pathway that their identifiers have in BiGG, VMH, KEGG or MetaCyc, so a group may be only a fragment of its pathway.

1. ATP phosphohydrolase (protein-secreting), EC 3.6.1.3, 3.6.1.5, 3.6.1.8, 3.6.1.15, 3.6.3.1, 3.6.3.2, 3.6.3.3, 3.6.3.4, 3.6.3.5, 3.6.3.6, 3.6.3.7, 3.6.3.8, 3.6.3.9, 3.6.3.10, 3.6.3.11, 3.6.3.12, 3.6.3.14, 3.6.3.15, 3.6.3.16, 3.6.3.17, 3.6.3.18, 3.6.3.19, 3.6.3.20, 3.6.3.21, 3.6.3.22, 3.6.3.23, 3.6.3.24, 3.6.3.25, 3.6.3.26, 3.6.3.27, 3.6.3.28, 3.6.3.29, 3.6.3.30, 3.6.3.31, 3.6.3.32, 3.6.3.33, 3.6.3.34, 3.6.3.35, 3.6.3.36, 3.6.3.37, 3.6.3.38, 3.6.3.39, 3.6.3.40, 3.6.3.41, 3.6.3.42, 3.6.3.43, 3.6.3.44, 3.6.3.46, 3.6.3.47, 3.6.3.48, 3.6.3.49, 3.6.3.50, 3.6.3.51, 3.6.3.52, 3.6.3.53, 3.6.4.1, 3.6.4.2, 3.6.4.3, 3.6.4.4, 3.6.4.5, 3.6.4.6, 3.6.4.7, 3.6.4.8, 3.6.4.9, 3.6.4.10, 3.6.4.11, 3.6.1.-
   H2O + ATP → ADP + Phosphate + H+  (cytosol)

2. ATP pyrophosphate-lyase (cyclizing), EC 4.6.1.1
   ATP → PPi + cAMP  (cytosol)

3. ATP:AMP phosphotransferase, EC 2.7.4.3
   ATP + AMP ⇌ 2 ADP  (cytosol)

4. ATP:carbamate phosphotransferase, EC 2.7.2.2
   ATP + CO2 + NH3 ⇌ ADP + H+ + Carbamoylphosphate  (cytosol)

5. AMP phosphoribohydrolase, EC 3.2.2.4
   H2O + AMP ⇌ ribose-5-phosphate + Adenine  (cytosol)

6. AMP:pyrophosphate phosphoribosyltransferase, EC 2.4.2.7, 2.4.2.8
   PRPP + Adenine → PPi + AMP  (cytosol)

7. Adenosine:orthophosphate ribosyltransferase, EC 2.4.2.1
   Phosphate + H+ + Adenosine ⇌ Adenine + Ribose 1-phosphate  (cytosol)

8. Deoxyadenosine:orthophosphate ribosyltransferase, EC 2.4.2.1, 2.4.2.4
   Phosphate + H+ + Deoxyadenosine ⇌ Adenine + deoxyribose-1-phosphate  (cytosol)

9. Deoxyguanosine:orthophosphate ribosyltransferase, EC 2.4.2.1, 2.4.2.4
   Phosphate + H+ + Deoxyguanosine ⇌ Guanine + deoxyribose-1-phosphate  (cytosol)

10. GMP:pyrophosphate phosphoribosyltransferase, EC 2.4.2.7, 2.4.2.8, 2.4.2.22
   PRPP + Guanine → PPi + GMP  (cytosol)

11. ATP:(d)GMP phosphotransferase, EC 2.7.4.8
   ATP + GMP ⇌ ADP + GDP  (cytosol)

12. Guanosine 5'-monophosphate phosphohydrolase, EC 3.1.3.5, 3.1.3.5
   H2O + GMP → Phosphate + H+ + Guanosine  (cytosol)

13. guanosine:orthophosphate ribosyltransferase, EC 2.4.2.1, 2.4.2.15
   Phosphate + H+ + Guanosine ⇌ Guanine + Ribose 1-phosphate  (cytosol)

14. Guanine aminohydrolase, EC 3.5.4.3
   H2O + H+ + Guanine → NH3 + XAN  (cytosol)

15. Xanthine:NAD+ oxidoreductase, EC 1.17.1.4, 1.1.1.204
   H2O + NAD + HYXN ⇌ NADH + H+ + XAN  (cytosol)

16. xanthine:NAD+ oxidoreductase, EC 1.17.1.4, 1.1.1.204
   H2O + NAD + XAN → NADH + H+ + Urate  (cytosol)

17. XMP:pyrophosphate phosphoribosyltransferase, EC 2.4.2.22, 2.4.2.8
   PRPP + XAN → PPi + XMP  (cytosol)

18. IMP:NAD+ oxidoreductase, EC 1.1.1.205
   H2O + NAD + IMP ⇌ NADH + H+ + XMP  (cytosol)

19. Xanthosine-5'-phosphate:ammonia ligase (AMP-forming), EC 6.3.4.1, 6.3.5.2
   ATP + NH3 + XMP ⇌ PPi + AMP + H+ + GMP  (cytosol)

20. Xanthosine-5'-phosphate:L-glutamine amido-ligase (AMP-forming), EC 6.3.5.2
   H2O + ATP + L-Glutamine + XMP → PPi + AMP + L-Glutamate + H+ + GMP  (cytosol)

21. Xanthosine 5'-phosphate phosphohydrolase, EC 3.1.3.5, 3.1.3.5
   H2O + XMP → Phosphate + H+ + Xanthosine  (cytosol)

22. Xanthosine:orthophosphate ribosyltransferase, EC 2.4.2.1
   Phosphate + H+ + Xanthosine ⇌ XAN + Ribose 1-phosphate  (cytosol)

23. inosine:orthophosphate ribosyltransferase, EC 2.4.2.1, 2.4.2.15
   Phosphate + H+ + Inosine ⇌ HYXN + Ribose 1-phosphate  (cytosol)

24. IMP:pyrophosphate phosphoribosyltransferase, EC 2.4.2.8
   PRPP + HYXN → PPi + IMP  (cytosol)

25. Inosine 5'-monophosphate phosphohydrolase, EC 3.1.3.5, 3.1.3.5
   H2O + IMP → Phosphate + H+ + Inosine  (cytosol)

26. IMP 1,2-hydrolase (decyclizing), EC 3.5.4.10
   H2O + IMP ⇌ FAICAR  (cytosol)

27. IMP:L-aspartate ligase (GDP-forming), EC 6.3.4.4
   GTP + L-Aspartate + IMP ⇌ Phosphate + GDP + 2 H+ + Adenylosuccinate  (cytosol)

28. N6-(1,2-Dicarboxyethyl)AMP AMP-lyase, EC 4.3.2.2
   Adenylosuccinate ⇌ AMP + Fumarate  (cytosol)

29. 1-(5'-Phosphoribosyl)-5-amino-4-(N-succinocarboxamide)-imidazole, EC 4.3.2.2
   SAICAR ⇌ Fumarate + AICAR  (cytosol)

30. 10-Formyltetrahydrofolate:5'-phosphoribosyl-5-amino-4-, EC 2.1.2.3
   10-Formyltetrahydrofolate + AICAR → Tetrahydrofolate + FAICAR  (cytosol)

31. Deoxyinosine:orthophosphate ribosyltransferase, EC 2.4.2.1, 2.4.2.4
   Phosphate + H+ + Deoxyinosine ⇌ HYXN + deoxyribose-1-phosphate  (cytosol)

32. Adenosine 5'-monophosphate phosphohydrolase, EC 3.1.3.5, 3.1.3.5
   H2O + AMP → Phosphate + H+ + Adenosine  (cytosol)

33. P1,P4-Bis(5'-adenosyl) tetraphosphate nucleotidohydrolase, EC 3.6.1.17
   H2O + AppppA → ATP + AMP  (cytosol)

34. Guanosine 5'-triphosphate pyrophosphohydrolase, EC 3.6.1.8, 3.6.1.19
   H2O + GTP → PPi + GMP  (cytosol)

35. ATP:GTP 3'-pyrophosphotransferase, EC 2.7.6.5
   ATP + GTP → AMP + Guanosine 5'-triphosphate,3'-diphosphate  (cytosol)

36. Guanosine 3'-diphosphate 5'-triphosphate 5'-phosphohydrolase, EC 3.6.1.11, 3.6.1.40
   H2O + Guanosine 5'-triphosphate,3'-diphosphate → Phosphate + H+ + Guanosine 3',5'-bis(diphosphate)  (cytosol)

37. GTP:pyruvate O2-phosphotransferase, EC 2.7.1.40
   GDP + Phosphoenolpyruvate → Pyruvate + GTP  (cytosol)

38. GTP pyrophosphate-lyase (cyclizing), EC 4.6.1.1, 4.6.1.2
   GTP → PPi + cGMP  (cytosol)

39. Inosine 5'-triphosphate pyrophosphohydrolase, EC 3.6.1.8, 3.6.1.19
   H2O + ITP → PPi + IMP  (cytosol)

40. ADPribose ribophosphohydrolase, EC 3.6.1.13
   H2O + ADPribose → AMP + ribose-5-phosphate  (cytosol)

41. 5-Phosphoribosylamine:pyrophosphate phosphoribosyltransferase, EC 2.4.2.14
   H2O + L-Glutamine + PRPP → PPi + L-Glutamate + 5-Phosphoribosylamine  (cytosol)

42. 5-Phospho-D-ribosylamine:glycine ligase (ADP-forming), EC 6.3.4.13
   ATP + Glycine + 5-Phosphoribosylamine → ADP + Phosphate + H+ + GAR  (cytosol)

43. 10-Formyltetrahydrofolate:5'-phosphoribosylglycinamide, EC 2.1.2.2
   10-Formyltetrahydrofolate + GAR → H+ + Tetrahydrofolate + N-Formyl-GAR  (cytosol)

44. 5'-Phosphoribosylformylglycinamide:L-glutamine amido-ligase, EC 6.3.5.3
   H2O + ATP + L-Glutamine + N-Formyl-GAR → ADP + Phosphate + L-Glutamate + H+ + 5'-Phosphoribosylformylglycinamidine  (cytosol)

45. 2-(Formamido)-N1-(5-phosphoribosyl)acetamidine cyclo-ligase, EC 6.3.3.1
   ATP + 5'-Phosphoribosylformylglycinamidine ⇌ ADP + Phosphate + H+ + AIR  (cytosol)

46. P1,P4-Bis(5'-nucleosyl)-tetraphosphate nucleotidohydrolase, EC 3.6.1.17
   H2O + GppppG → GTP + GMP  (cytosol)

47. allantoate amidinohydrolase (decarboxylating), EC 3.5.3.9
   H2O + 2 H+ + Allantoate → CO2 + NH3 + Ureidoglycine  (cytosol)

48. P1,P4-Bis(5'-nucleosyl)-tetraphosphate nucleotidohydrolase, EC 3.6.1.17
   H2O + XppppX → XMP + XTP  (cytosol)

49. XTP pyrophosphohydrolase, EC 3.6.1.19
   H2O + XTP → PPi + XMP  (cytosol)

50. 2'-Deoxyinosine-5'-triphosphate pyrophosphohydrolase, EC 3.6.1.19
   H2O + dITP → PPi + dIMP  (cytosol)

51. 2',3'-Cyclic AMP 3'-nucleotidohydrolase, EC 3.1.4.16
   H2O + 2',3'-Cyclic AMP → 3'-AMP  (cytosol)

52. 3'-Adenosine monophosphate phosphohydrolase, EC 3.1.3.6
   H2O + 3'-AMP → Phosphate + H+ + Adenosine  (cytosol)

53. 1-(5'-Phosphoribosyl)-5-amino-4-imidazolecarboxamide:pyrophosphate, EC 2.4.2.7
   PRPP + 5-Amino-4-imidazolecarboxyamide → PPi + AICAR  (cytosol)

54. 1-(5-Phosphoribosyl)-5-amino-4-carboxyimidazole:L-aspartate ligase, EC 6.3.2.6
   ATP + L-Aspartate + 5'-Phosphoribosyl-4-carboxy-5-aminoimidazole → ADP + Phosphate + 2 H+ + SAICAR  (cytosol)

55. 2',3'-Cyclic GMP 3'-nucleotidohydrolase, EC 3.1.4.16
   H2O + 2',3'-Cyclic GMP → Gp  (cytosol)

56. Guanosine 3'-phosphate phosphohydrolase, EC 3.1.3.6
   H2O + Gp → Phosphate + H+ + Guanosine  (cytosol)

57. 5-carboxyamino-1-(5-phospho-D-ribosyl)imidazole carboxymutase, EC 5.4.99.18
   5'-Phosphoribosyl-4-carboxy-5-aminoimidazole → H+ + 5-phosphoribosyl-5-carboxyaminoimidazole  (cytosol)

58. Ribonucleotide reductase: GDP, EC 1.17.4.1
   GDP + trdrd → H2O + dGDP + trdox  (cytosol)

59. dATP:pyruvate O2-phosphotransferase, EC 2.7.1.40
   Phosphoenolpyruvate + dGDP → Pyruvate + dGTP  (cytosol)

60. 2'-Deoxyguanosine 5'-triphosphate pyrophosphohydrolase, EC 3.6.1.19
   H2O + dGTP → PPi + dGMP  (cytosol)

61. 2'-Deoxyguanosine 5'-monophosphate phosphohydrolase, EC 3.1.3.5, 3.1.3.5
   H2O + dGMP → Phosphate + H+ + Deoxyguanosine  (cytosol)

62. dGTP triphosphohydrolase, EC 3.1.5.1
   H+ + Deoxyguanosine + Triphosphate → H2O + dGTP  (cytosol)

63. ATP:(d)GMP phosphotransferase, EC 2.7.4.12, 2.7.4.8
   ATP + dGMP ⇌ ADP + dGDP  (cytosol)

64. Ribonucleotide reductase: GTP, EC 1.17.4.2
   GTP + trdrd → H2O + dGTP + trdox  (cytosol)

65. (S)-Ureidoglycolate:NAD+ oxidoreductase, EC 1.1.1.154
   NADH + H+ + Oxalurate → NAD + Ureidoglycolate  (cytosol)

66. (S)-Ureidoglycolate:NADP+ oxidoreductase, EC 1.1.1.154
   NADP + Ureidoglycolate ⇌ NADPH + H+ + Oxalurate  (cytosol)

Subsystem: Purine metabolism